Organism: Bos taurus
Category: Metabolic
Propagated by homology from PW039786

Description
A triglyceride (TG, triacylglycerol, TAG, or triacylglyceride) is an ester derived from glycerol and three fatty acids. Triglycerides are the main constituents of body fat in humans and other animals, as well as vegetable fat. They are also present in the blood to enable the bidirectional transference of adipose fat and blood glucose from the liver, and are a major component of human skin oils. (Wikipedia) De novo biosynthesis of triglycerides is also known as the phosphatidic acid pathway, and it is mainly associated with the liver and adipose tissue. All membrane-localized enzymes are coloured dark green in the image. First, dihydroxyacetone phosphate (or glycerone phosphate) from glycolysis is used by the cytosolic enzyme glycerol-3-phosphate dehydrogenase [NAD(+)] to synthesize sn-glycerol 3-phosphate. Second, the mitochondrial outer membrane enzyme glycerol-3-phosphate acyltransferase esterifies an acyl-group to the sn-1 position of sn-glycerol 3-phosphate to form 1-acyl-sn-glycerol 3-phosphate (lysophosphatidic acid or LPA). The next three steps are localized to the endoplasmic reticulum membrane. The enzyme 1-acyl-sn-glycerol-3-phosphate acyltransferase converts LPA into phosphatidic acid (1,2-diacyl-sn-glycerol 3-phosphate) by esterifying an acyl-group to the sn-2 position of the glycerol backbone. Next, magnesium-dependent phosphatidate phosphatase catalyzes the conversion of phosphatidic acid into diacylglycerol. Last, the enzyme diacylglycerol O-acyltransferase synthesizes triacylglycerol from diacylglycerol and a fatty acyl-CoA.

Proteins
Glycerol-3-phosphate dehydrogenase [NAD(+)], cytoplasmic (GPD1, Q5EA88)

Metabolites
Anteisopentacosanoyl-CoA; Coenzyme A; DG(a-25:0/16:0/0:0); Dihydroxyacetone phosphate; Glycerol 3-phosphate; Hydrogen Ion; LysoPA(a-25:0/0:0); NAD; NADH; PA(a-25:0/16:0); Phosphate; TG(a-25:0/16:0/13:0); Tridecanoyl-CoA; Water

Reactions among these elements
1. PA(a-25:0/16:0) + Water => DG(a-25:0/16:0/0:0) + Phosphate; catalysed by Phosphatidate phosphatase
2. DG(a-25:0/16:0/0:0) + Tridecanoyl-CoA => TG(a-25:0/16:0/13:0) + Coenzyme A; catalysed by Diacylglycerol O-acyltransferase
3. Dihydroxyacetone phosphate + NADH => Glycerol 3-phosphate + NAD; catalysed by Glycerol-3-phosphate dehydrogenase [NAD(+)], cytoplasmic (GPD1)
4. Anteisopentacosanoyl-CoA + Glycerol 3-phosphate => Coenzyme A + LysoPA(a-25:0/0:0); catalysed by Glycerol-3-phosphate acyltransferase (GNPAT)

Pathway: De Novo Triacylglycerol Biosynthesis TG(a-25:0/16:0/13:0) (PW164749)